Path2Models BMID000000140499: Arginine and proline metabolism (part 1 of 11)
Organism: Bacillus cereus (strain AH820)
58 reactions and 5814 genes.
The model assigns no subsystems; reactions are grouped by the KEGG pathway of their KEGG reaction, so a group may be only a fragment of its pathway. Arrows are two-way because the pipeline did not curate directions.

reaction | equation | compartment | EC | gene rule | PMID
MNXR32767_i: L-Glutamate:ammonia ligase (ADP-forming) | H(+) + L-glutamine zwitterion + ADP + phosphate <-> NH4(+) + ATP + L-glutamate | intracellular | 6.3.1.2 | BCAH820_3713 or BCAH820_0480 or BCAH820_3164 or MetaCyc_GHSL_3726_MONOMER | -
MNXR32818_i: L-glutamate:NAD+ oxidoreductase (deaminating) | H2O + NAD(+) + L-glutamate <-> H(+) + NADH(2-) + NH4(+) + 2-oxoglutarate | intracellular | 1.4.1.2, 1.4.1.3, 1.4.1.4 | BCAH820_1585 or BCAH820_0513 or BCAH820_1639 or MetaCyc_GHSL_1596_MONOMER | -
MNXR30610_i: N2-Acetyl-L-ornithine:2-oxoglutarate aminotransferase | 2-oxoglutarate + N(2)-acetyl-L-ornithine zwitterion <-> 2-acetamido-5-oxopentanoate + L-glutamate | intracellular | 2.6.1.11 | BCAH820_3023 or BCAH820_4153 or MetaCyc_GHSL_4166_MONOMER | -
MNXR571_i: N-acetyl-L-glutamate-5-semialdehyde:NADP+ 5-oxidoreductase (phosphrylating) | H(+) + N-acetyl-L-gamma-glutamyl phosphate(3-) + NADPH <-> 2-acetamido-5-oxopentanoate + NADP(+) + phosphate | intracellular | 1.2.1.38 | BCAH820_4156 or MetaCyc_GHSL_4169_MONOMER | -
MNXR32829_i: (S)-1-pyrroline-5-carboxylate:NADP+ oxidoreductase | 2 H2O + (S)-1-pyrroline-5-carboxylate + NADP(+) <-> H(+) + NADPH + L-glutamate | intracellular | 1.5.1.12 | BCAH820_0340 or MetaCyc_GHSL_350_MONOMER | -
MNXR32746_i: L-Glutamine amidohydrolase | H2O + L-glutamine zwitterion <-> NH4(+) + L-glutamate | intracellular | 1.4.1.13, 1.4.7.1, 3.5.1.2, 3.5.1.38, 4.3.3.6, 6.3.5.4, 6.3.5.5 | BCAH820_0480 or BCAH820_3164 or BCAH820_3713 or MetaCyc_GHSL_15_MONOMER or MetaCyc_GHSL_523_MONOMER or MetaCyc_GHSL_1815_MONOMER or MetaCyc_GHSL_1816_MONOMER or MetaCyc_GHSL_1867_MONOMER or MetaCyc_GHSL_3914_MONOMER or MetaCyc_GHSL_490_MONOMER or MetaCyc_GHSL_1245_MONOMER or MetaCyc_GHSL_2289_MONOMER or MetaCyc_GHSL_3177_MONOMER or MetaCyc_GHSL_3913_MONOMER | -
MNXR32068_i: (S)-1-pyrroline-5-carboxylate:NAD+ oxidoreductase | 2 H2O + (S)-1-pyrroline-5-carboxylate + NAD(+) <-> H(+) + NADH(2-) + L-glutamate | intracellular | 1.5.1.-, 1.5.1.12 | BCAH820_0340 | -
MNXR30582_i: acetyl-CoA:L-glutamate N-acetyltransferase | H(+) + CoA + N-acetyl-L-glutamate(2-) <-> acetyl-CoA(4-) + L-glutamate | intracellular | 2.1.4.1, 2.3.1.1 | BCAH820_0926 or BCAH820_4155 or MetaCyc_GHSL_4168_MONOMER | -
MNXR4515_i: acetyl-CoA:putrescine N-acetyltransferase | H(+) + N-acetylputrescinium + CoA <-> putrescine + acetyl-CoA(4-) | intracellular | 2.3.1.57 | BCAH820_2057 or BCAH820_2689 or BCAH820_3210 or BCAH820_5190 or BCAH820_C0002 or MetaCyc_GHSL_2070_MONOMER or MetaCyc_GHSL_3223_MONOMER or MetaCyc_GHSL_5204_MONOMER | -
MNXR4892_i: S-adenosylmethioninamine:putrescine 3-aminopropyltransferase | H(+) + spermidine(3+) + 5'-S-methyl-5'-thioadenosine <-> putrescine + S-adenosylmethioninaminium | intracellular | 2.5.1.16 | BCAH820_5301 or BCAH820_5462 or MetaCyc_GHSL_5316_MONOMER or MetaCyc_GHSL_5477_MONOMER | -
MNXR484_i: S-adenosyl-L-methionine carboxy-lyase [(5-deoxy-5-adenosyl)(3-aminopropyl)methylsulfonium-forming] | H(+) + S-adenosyl-L-methionine <-> CO(2) + S-adenosylmethioninaminium | intracellular | 4.1.1.50 | BCAH820_4696 or BCAH820_5302 or MetaCyc_GHSL_4709_MONOMER or MetaCyc_GHSL_5317_MONOMER | -
MNXR4895_i: S-adenosylmethioninamine:spermidine 3-aminopropyltransferase | H(+) + 5'-S-methyl-5'-thioadenosine + spermine(4+) <-> spermidine(3+) + S-adenosylmethioninaminium | intracellular | 2.5.1.16, 2.5.1.22 | BCAH820_5301 or BCAH820_5462 | -
MNXR1064_i: ATP:carbamate phosphotransferase | 2 H(+) + carbamoyl phosphate(2-) + ADP <-> CO(2) + NH4(+) + ATP | intracellular | 2.7.2.2 | BCAH820_0410 or MetaCyc_GHSL_420_MONOMER | -
MNXR4440_i: L-Proline,2-oxoglutarate:oxygen oxidoreductase (4-hydroxylating) | CO(2) + succinate(2-) + trans-4-hydroxy-L-proline zwitterion <-> L-proline + 2-oxoglutarate + dioxygen | intracellular | 1.14.11.-, 1.14.11.2, 1.14.11.29 | BCAH820_4256 | -
MNXR32762_i: L-Ornithine:2-oxo-acid aminotransferase | L-ornithinium(1+) + 2-oxoglutarate <-> L-glutamic 5-semialdehyde zwitterion + L-glutamate | intracellular | 2.6.1.13 | BCAH820_1231 or MetaCyc_GHSL_1242_MONOMER | -
MNXR32297_i: L-Glutamate 5-semialdehyde:NAD+ oxidoreductase | H2O + L-glutamic 5-semialdehyde zwitterion + NAD(+) <-> 2 H(+) + NADH(2-) + L-glutamate | intracellular | 1.5.1.12 | BCAH820_0340 | -
MNXR33559_i: N2-Acetyl-L-ornithine:L-glutamate N-acetyltransferase | L-ornithinium(1+) + N-acetyl-L-glutamate(2-) <-> N(2)-acetyl-L-ornithine zwitterion + L-glutamate | intracellular | 2.3.1.35 | BCAH820_4155 or BCAH820_0475 or BCAH820_2322 or MetaCyc_GHSL_4168_MONOMER | -
MNXR437_i: N2-Acetyl-L-ornithine amidohydrolase | H2O + N(2)-acetyl-L-ornithine zwitterion <-> L-ornithinium(1+) + acetate | intracellular | 3.5.1.14, 3.5.1.16 | BCAH820_0475 or BCAH820_2322 or BCAH820_4155 or MetaCyc_GHSL_485_MONOMER or MetaCyc_GHSL_2335_MONOMER | -
MNXR3940_i: Carbamoyl-phosphate:L-ornithine carbamoyltransferase | H(+) + L-citrulline zwitterion + phosphate <-> L-ornithinium(1+) + carbamoyl phosphate(2-) | intracellular | 2.1.3.3 | BCAH820_0408 or BCAH820_4152 or MetaCyc_GHSL_418_MONOMER or MetaCyc_GHSL_4165_MONOMER | -
MNXR780_i: L-Arginine amidinohydrolase | H2O + L-argininium(1+) <-> L-ornithinium(1+) + urea | intracellular | 3.5.3.1 | BCAH820_0177 or MetaCyc_GHSL_181_MONOMER | -
MNXR3985_i: L-ornithine ammonia-lyase (cyclizing; L-proline-forming) | L-ornithinium(1+) <-> L-proline + NH4(+) | intracellular | 4.3.1.12 | BCAH820_0990 or MetaCyc_GHSL_1001_MONOMER | -
MNXR55041_i: 4-Guanidinobutanamide amidohydrolase | H2O + 4-guanidiniumylbutanamide(1+) <-> 4-guanidinobutanoic acid zwitterion + NH4(+) | intracellular | 3.5.1.4 | BCAH820_1957 or BCAH820_2103 or BCAH820_2613 or MetaCyc_GHSL_1971_MONOMER or MetaCyc_GHSL_2116_MONOMER | -
MNXR55048_i: N-Acetylputrescine:oxygen oxidoreductase(deaminating)(flavin-containing) | H(+) + NH4(+) + 4-acetamidobutanal + hydrogen peroxide <-> H(+) + N-acetylputrescinium + H2O + dioxygen | intracellular | 1.4.3.4 | BCAH820_1960 or BCAH820_2053 or MetaCyc_GHSL_1974_MONOMER or MetaCyc_GHSL_2066_MONOMER | -
MNXR6538_i: N-Acetylputrescine acetylhydrolase | putrescine + acetate <-> N-acetylputrescinium + H2O | intracellular | 3.5.1.62 | BCAH820_2057 or BCAH820_2689 or BCAH820_3210 or BCAH820_5190 or BCAH820_C0002 | -
MNXR55774_i: L-Arginine,NADPH:oxygen oxidoreductase (N-(omega)-hydroxyarginine-forming) | H(+) + dioxygen + NADPH + L-argininium(1+) <-> H(+) + N(omega)-hydroxyarginine + H2O + NADP(+) | intracellular | 1.14.13.165, 1.14.13.39 | BCAH820_5540 | -
MNXR55820_i: L-Proline:NADP+ 5-oxidoreductase | 2 H(+) + (S)-1-pyrroline-5-carboxylate + NADPH <-> L-proline + NADP(+) | intracellular | 1.5.1.2 | BCAH820_0217 or BCAH820_2991 or BCAH820_3154 or BCAH820_4160 or BCAH820_5121 or MetaCyc_GHSL_222_MONOMER or MetaCyc_GHSL_3004_MONOMER or MetaCyc_GHSL_3167_MONOMER or MetaCyc_GHSL_4173_MONOMER | -
MNXR3012_i: trans-4-Hydroxy-L-proline:NADP+ 5-oxidoreductase | H(+) + H(+) + NADPH + 1-pyrroline-3-hydroxy-5-carboxylate <-> NADP(+) + trans-4-hydroxy-L-proline zwitterion | intracellular | 1.5.1.12, 1.5.1.2 | BCAH820_0217 or BCAH820_2991 or BCAH820_3154 or BCAH820_4160 | -
MNXR3011_i: trans-4-Hydroxy-L-proline:NAD+ 5-oxidoreductase | H(+) + H(+) + NADH(2-) + 1-pyrroline-3-hydroxy-5-carboxylate <-> NAD(+) + trans-4-hydroxy-L-proline zwitterion | intracellular | 1.5.1.12, 1.5.1.2 | BCAH820_0217 or BCAH820_2991 or BCAH820_3154 or BCAH820_4160 | -
MNXR59472_i: trans-4-Hydroxy-L-proline:(acceptor) oxidoreductase | H(+) + FADH2 + 1-pyrroline-3-hydroxy-5-carboxylate <-> trans-4-hydroxy-L-proline zwitterion + FAD | intracellular | 1.5.-.-, 1.5.1.12, 1.5.99.8 | BCAH820_0217 or BCAH820_2991 or BCAH820_3154 or BCAH820_4160 | -
MNXR4062_i: L-Proline:NAD+ 5-oxidoreductase | H(+) + H(+) + NADH(2-) + (S)-1-pyrroline-5-carboxylate <-> L-proline + NAD(+) | intracellular | 1.5.1.2, 1.5.99.8 | BCAH820_0217 or BCAH820_2991 or BCAH820_3154 or BCAH820_4160 or BCAH820_5121 | -
MNXR26532_i: L-1-Pyrroline-3-hydroxy-5-carboxylate:NAD+ oxidoreductase | 2 H2O + NAD(+) + 1-pyrroline-3-hydroxy-5-carboxylate <-> H(+) + NADH(2-) + 4-hydroxy-L-glutamate(1-) | intracellular | 1.5.1.-, 1.5.1.12 | BCAH820_0340 or MetaCyc_GHSL_350_MONOMER | -
MNXR26535_i: L-1-Pyrroline-3-hydroxy-5-carboxylate:NADP+ oxidoreductase | 2 H2O + NADP(+) + 1-pyrroline-3-hydroxy-5-carboxylate <-> H(+) + 4-hydroxy-L-glutamate(1-) + NADPH | intracellular | 1.5.1.12 | BCAH820_0340 | -
MNXR54919_i: L-erythro-4-Hydroxyglutamate:NAD+ oxidoreductase | H2O + L-4-hydroxyglutamate semialdehyde + NAD(+) <-> 2 H(+) + NADH(2-) + 4-hydroxy-L-glutamate(1-) | intracellular | 1.5.1.12, 1.5.99.8 | BCAH820_0340 or BCAH820_5121 | -
MNXR59766_i: L-erythro-4-hydroxyglutamate:2-oxoglutarate aminotransferase | 2-oxoglutarate + 4-hydroxy-L-glutamate(1-) <-> L-glutamate + D-4-hydroxy-2-oxoglutarate | intracellular | 2.6.1.1, 2.6.1.23 | BCAH820_1639 or BCAH820_2281 or BCAH820_5323 | -
MNXR59767_i: D-Aspartate:2-oxoglutarate aminotransferase | 4-hydroxy-L-glutamate(1-) + oxaloacetate <-> D-4-hydroxy-2-oxoglutarate + D-aspartate(1-) | intracellular | 2.6.1.21 | BCAH820_2281 or BCAH820_5323 or BCAH820_1639 | -
MNXR32778_i: ATP:L-glutamate 5-phosphotransferase | ATP + L-glutamate <-> L-gamma-glutamyl phosphate(2-) + ADP | intracellular | 2.7.2.11 | BCAH820_2989 or MetaCyc_GHSL_3002_MONOMER | -
MNXR2454_i: L-glutamate-5-semialdehyde:NADP+ 5-oxidoreductase (phosphorylating) | H(+) + L-gamma-glutamyl phosphate(2-) + NADPH <-> L-glutamic 5-semialdehyde zwitterion + NADP(+) + phosphate | intracellular | 1.2.1.41 | BCAH820_2988 or MetaCyc_GHSL_3001_MONOMER | -
MNXR2453_i: R03314 | H(+) + H2O + (S)-1-pyrroline-5-carboxylate <-> L-glutamic 5-semialdehyde zwitterion | intracellular | - | - | -
MNXR55775_i: N-(omega)-Hydroxyarginine,NADPH:oxygen oxidoreductase (nitric-oxide-forming) | H(+) + 2 H2O + 2 L-citrulline zwitterion + 2 nitric oxide + NADP(+) <-> 2 H(+) + 2 N(omega)-hydroxyarginine + 2 dioxygen + NADPH | intracellular | 1.14.13.165, 1.14.13.39 | BCAH820_5540 | -
MNXR7577_i: L-Arginine,NADPH:oxygen oxidoreductase (nitric-oxide-forming) | 4 H2O + 2 L-citrulline zwitterion + 2 nitric oxide + 3 NADP(+) <-> H(+) + 4 dioxygen + 3 NADPH + 2 L-argininium(1+) | intracellular | 1.14.13.165, 1.14.13.39 | BCAH820_5540 or BCAH820_0407 | -
MNXR782_i: 2-(Nomega-L-arginino)succinate arginine-lyase (fumarate-forming) | L-argininium(1+) + fumarate(2-) <-> (N(omega)-L-arginino)succinate(1-) | intracellular | 4.3.2.1 | BCAH820_3557 or BCAH820_4747 or MetaCyc_GHSL_3570_MONOMER or MetaCyc_GHSL_4760_MONOMER | -
MNXR783_i: L-Citrulline:L-aspartate ligase (AMP-forming) | H(+) + diphosphate(3-) + AMP + (N(omega)-L-arginino)succinate(1-) <-> L-citrulline zwitterion + ATP + L-aspartate(1-) | intracellular | 6.3.4.5 | BCAH820_4748 or MetaCyc_GHSL_4761_MONOMER | -
MNXR777_i: L-Arginine iminohydrolase | H2O + L-argininium(1+) <-> NH4(+) + L-citrulline zwitterion | intracellular | 3.5.3.15, 3.5.3.6 | BCAH820_0407 or BCAH820_5540 or MetaCyc_GHSL_417_MONOMER | -
MNXR8886_i: N-acetyl-L-citrulline amidohydrolase | H2O + N-acetyl-L-citrullinate <-> L-citrulline zwitterion + acetate | intracellular | 3.5.1.16, 3.5.1.- | BCAH820_0475 or BCAH820_2322 or MetaCyc_GHSL_485_MONOMER or MetaCyc_GHSL_2335_MONOMER | -
MNXR33333_i: L-Glutamate:NADP+ oxidoreductase (deaminating) | H2O + NADP(+) + L-glutamate <-> H(+) + NH4(+) + 2-oxoglutarate + NADPH | intracellular | 1.4.1.13, 1.4.1.2, 1.4.1.3, 1.4.1.4 | BCAH820_0513 or BCAH820_1585 or BCAH820_1639 or MetaCyc_GHSL_523_MONOMER | -
MNXR32423_i: N2-succinyl-L-ornithine:2-oxoglutarate 5-aminotransferase | N(2)-succinyl-L-ornithinate(1-) + 2-oxoglutarate <-> N-succinyl-L-glutamic 5-semialdehyde(2-) + L-glutamate | intracellular | 2.6.1.81 | MetaCyc_GHSL_3036_MONOMER | -
MNXR4831_i: N-succinyl-L-glutamate 5-semialdehyde:NAD+ oxidoreductase | 2 H(+) + NADH(2-) + N-(3-carboxylatopropanoyl)-L-glutamate(3-) <-> N-succinyl-L-glutamic 5-semialdehyde(2-) + H2O + NAD(+) | intracellular | 1.2.1.71 | MetaCyc_GHSL_2327_MONOMER | -
MNXR337_i: 4-aminobutanal:NAD+ 1-oxidoreductase | H2O + 4-ammoniobutanal + NAD(+) <-> 2 H(+) + NADH(2-) + 4-aminobutanoate | intracellular | 1.2.1.-, 1.2.1.19, 1.2.1.3 | BCAH820_1374 or BCAH820_2837 or BCAH820_3562 | -
MNXR14923_i: 4-Aminobutyraldehyde:NAD+ oxidoreductase | H2O + 4-ammoniobutanal + NADP(+) <-> 2 H(+) + 4-aminobutanoate + NADPH | intracellular | 1.2.1.3 | BCAH820_1374 or BCAH820_2837 or BCAH820_3562 | -